L-arginine degradation VI (arginase 2 pathway) in an organism or community that the file does not name
Subsystem of GCA_000012845.1 (dienerlab/2026_strain_course), a genome-scale metabolic model of an organism or community that the file does not name. It holds 3 reactions and 2 genes.

- H2O + L-Arginine -> Ornithine + Urea in the cytosol. L-Arginine amidinohydrolase (EC 3.5.3.1), encoded by CP000140_1_2700.
- 2-Oxoglutarate + Ornithine <-> L-Glutamate + L-Glutamate5-semialdehyde in the cytosol. L-Ornithine:2-oxo-acid aminotransferase (EC 2.6.1.13), encoded by CP000140_1_2701.
- 2-Oxoglutarate + Ornithine -> H+ + H2O + L-Glutamate + 3,4-Dihydro-2H-Pyrrole-2-carboxylate in the cytosol. L-ornithine:2-oxoglutarate aminotransferase (EC 2.6.1.13), encoded by CP000140_1_2701.

Genes: CP000140_1_2700, CP000140_1_2701